Biosynthesis of nucleotide sugars - Rhodopseudomonas palustris BisB18
KEGG pathway rpc01250
Organism: Rhodopseudomonas palustris BisB18 (Prokaryotes > Bacteria > Alphaproteobacteria > Rhodopseudomonas)
Derived from the reference map by orthology, which does not show that the pathway is active here.
Class: Pathway map

UDP-MurNAc biosynthesis, Fru-6P => UDP-MurNAc (module M00995, complete in this genome):
1. D-Fructose 6-phosphate => D-Glucosamine 6-phosphate. L-Glutamine + D-Fructose 6-phosphate <=> L-Glutamate + D-Glucosamine 6-phosphate (R00768, EC 2.6.1.16). Catalysed by glutamine---fructose-6-phosphate transaminase (isomerizing): RPC_2606.
2. D-Glucosamine 6-phosphate => alpha-D-Glucosamine 1-phosphate. alpha-D-Glucosamine 1-phosphate <=> D-Glucosamine 6-phosphate (R02060, EC 5.4.2.10). Catalysed by phosphoglucosamine mutase: RPC_4113.
3. alpha-D-Glucosamine 1-phosphate => N-Acetyl-alpha-D-glucosamine 1-phosphate. Acetyl-CoA + alpha-D-Glucosamine 1-phosphate <=> CoA + N-Acetyl-alpha-D-glucosamine 1-phosphate (R05332, EC 2.3.1.157). Catalysed by bifunctional UDP-N-acetylglucosamine pyrophosphorylase / glucosamine-1-phosphate N-acetyltransferase: RPC_2605.
4. N-Acetyl-alpha-D-glucosamine 1-phosphate => UDP-N-acetyl-alpha-D-glucosamine. UTP + N-Acetyl-alpha-D-glucosamine 1-phosphate <=> Diphosphate + UDP-N-acetyl-alpha-D-glucosamine (R00416, EC 2.7.7.23). Catalysed by bifunctional UDP-N-acetylglucosamine pyrophosphorylase / glucosamine-1-phosphate N-acetyltransferase: RPC_2605.
5. UDP-N-acetyl-alpha-D-glucosamine => UDP-N-acetyl-3-(1-carboxyvinyl)-D-glucosamine. Phosphoenolpyruvate + UDP-N-acetyl-alpha-D-glucosamine <=> UDP-N-acetyl-3-(1-carboxyvinyl)-D-glucosamine + Orthophosphate (R00660, EC 2.5.1.7). Catalysed by UDP-N-acetylglucosamine 1-carboxyvinyltransferase: RPC_4418.
6. UDP-N-acetyl-3-(1-carboxyvinyl)-D-glucosamine => UDP-N-acetylmuramate. UDP-N-acetylmuramate + NAD+ <=> UDP-N-acetyl-3-(1-carboxyvinyl)-D-glucosamine + NADH + H+ (R03191, EC 1.3.1.98). Catalysed by UDP-N-acetylmuramate dehydrogenase: RPC_3304. Alternatively: UDP-N-acetylmuramate + NADP+ <=> UDP-N-acetyl-3-(1-carboxyvinyl)-D-glucosamine + NADPH + H+ (R03192, EC 1.3.1.98). Catalysed by UDP-N-acetylmuramate dehydrogenase: RPC_3304.

dTDP-L-Rha biosynthesis, Glc-1P => dTDP-L-Rha (module M00793, complete in this genome):
1. D-Glucose 1-phosphate => dTDP-glucose. dTTP + D-Glucose 1-phosphate <=> Diphosphate + dTDP-glucose (R02328, EC 2.7.7.24). Catalysed by glucose-1-phosphate thymidylyltransferase: RPC_4186.
2. dTDP-glucose => dTDP-4-oxo-6-deoxy-D-glucose. dTDP-glucose <=> dTDP-4-oxo-6-deoxy-D-glucose + H2O (R06513, EC 4.2.1.46). Catalysed by dTDP-glucose 4,6-dehydratase: RPC_4187.
3. dTDP-4-oxo-6-deoxy-D-glucose <=> dTDP-4-dehydro-beta-L-rhamnose (R06514, EC 5.1.3.13). Catalysed by dTDP-4-dehydrorhamnose 3,5-epimerase: RPC_4207, RPC_4220.
4. dTDP-4-dehydro-beta-L-rhamnose => dTDP-L-rhamnose. dTDP-L-rhamnose + NADP+ <=> dTDP-4-dehydro-beta-L-rhamnose + NADPH + H+ (R02777, EC 1.1.1.133). Catalysed by dTDP-4-dehydrorhamnose reductase: RPC_4188.

UDP-Glc biosynthesis, Glc => UDP-Glc (module M00549, complete in this genome):
1. alpha-D-Glucose => alpha-D-Glucose 6-phosphate. ATP + alpha-D-Glucose <=> ADP + alpha-D-Glucose 6-phosphate (R01786, EC 2.7.1.2). Catalysed by glucokinase: RPC_4623.
2. alpha-D-Glucose 6-phosphate => D-Glucose 1-phosphate. D-Glucose 1-phosphate <=> alpha-D-Glucose 6-phosphate (R00959, EC 5.4.2.2). Catalysed by phosphoglucomutase: RPC_1233; phosphomannomutase / phosphoglucomutase: RPC_4239.
3. D-Glucose 1-phosphate => UDP-glucose. UTP + D-Glucose 1-phosphate <=> Diphosphate + UDP-glucose (R00289, EC 2.7.7.9). Catalysed by UTP--glucose-1-phosphate uridylyltransferase: RPC_0765.

GDP-Man biosynthesis, Fru-6P => GDP-Man (module M01000, complete in this genome):
1. D-Fructose 6-phosphate <=> D-Mannose 6-phosphate. D-Mannose 6-phosphate <=> D-Fructose 6-phosphate (R00772, EC 5.3.1.8). Catalysed by mannose-1-phosphate guanylyltransferase / mannose-6-phosphate isomerase: RPC_4235.
2. D-Mannose 6-phosphate <=> D-Mannose 1-phosphate (R01818, EC 5.4.2.8). Catalysed by phosphomannomutase / phosphoglucomutase: RPC_4239.
3. D-Mannose 1-phosphate => GDP-mannose. GTP + D-Mannose 1-phosphate <=> Diphosphate + GDP-mannose (R00885, EC 2.7.7.13). Catalysed by mannose-1-phosphate guanylyltransferase / mannose-6-phosphate isomerase: RPC_4235.

UDP-GlcA/GalA biosynthesis, UDP-Glc => UDP-GlcA => UDP-GalA (module M00999, complete in this genome):
1. UDP-glucose => UDP-glucuronate. UDP-glucose + H2O + 2 NAD+ <=> UDP-glucuronate + 2 NADH + 2 H+ (R00286, EC 1.1.1.22). Catalysed by UDPglucose 6-dehydrogenase: RPC_4156.
2. UDP-glucuronate <=> UDP-D-galacturonate (R01385, EC 5.1.3.6). Catalysed by UDP-glucuronate 4-epimerase: RPC_1433.

ADP-LDmanHep biosynthesis, sedoheptulose-7P => ADP-LDmanHep (module M00064, partly present):
1. Sedoheptulose 7-phosphate => D-glycero-beta-D-manno-Heptose 7-phosphate. Reaction R05645. No gene is listed for this step.
2. D-glycero-beta-D-manno-Heptose 7-phosphate => D-glycero-beta-D-manno-Heptose 1,7-bisphosphate. ATP + D-glycero-beta-D-manno-Heptose 7-phosphate <=> ADP + D-glycero-beta-D-manno-Heptose 1,7-bisphosphate (R05646, EC 2.7.1.167). Catalysed by D-beta-D-heptose 7-phosphate kinase / D-beta-D-heptose 1-phosphate adenosyltransferase: RPC_1432.
3. D-glycero-beta-D-manno-Heptose 1,7-bisphosphate => D-glycero-beta-D-manno-Heptose 1-phosphate. D-glycero-beta-D-manno-Heptose 1,7-bisphosphate + H2O <=> D-glycero-beta-D-manno-Heptose 1-phosphate + Orthophosphate (R05647, EC 3.1.3.82). Catalysed by D-glycero-D-manno-heptose 1,7-bisphosphate phosphatase: RPC_1429.
4. D-glycero-beta-D-manno-Heptose 1-phosphate => ADP-D-glycero-beta-D-manno-heptose. ATP + D-glycero-beta-D-manno-Heptose 1-phosphate <=> Diphosphate + ADP-D-glycero-beta-D-manno-heptose (R05644, EC 2.7.7.70). Catalysed by D-beta-D-heptose 7-phosphate kinase / D-beta-D-heptose 1-phosphate adenosyltransferase: RPC_1432.
5. ADP-D-glycero-beta-D-manno-heptose <=> ADP-L-glycero-beta-D-manno-heptose (R05176, EC 5.1.3.20). Catalysed by ADP-L-glycero-D-manno-heptose 6-epimerase: RPC_1431.

CMP-KDO biosynthesis, ribulose-5P => CMP-KDO (module M00063, partly present):
1. D-Ribulose 5-phosphate => D-Arabinose 5-phosphate. D-Arabinose 5-phosphate <=> D-Ribulose 5-phosphate (R01530, EC 5.3.1.13). Catalysed by arabinose-5-phosphate isomerase: RPC_0769.
2. D-Arabinose 5-phosphate => 3-Deoxy-D-manno-octulosonate 8-phosphate. 3-Deoxy-D-manno-octulosonate 8-phosphate + Orthophosphate <=> Phosphoenolpyruvate + D-Arabinose 5-phosphate + H2O (R03254, EC 2.5.1.55). Catalysed by 2-dehydro-3-deoxyphosphooctonate aldolase (KDO 8-P synthase): RPC_2477.
3. 3-Deoxy-D-manno-octulosonate 8-phosphate => 3-Deoxy-D-manno-octulosonate. Reaction R03350. No gene is listed for this step.
4. 3-Deoxy-D-manno-octulosonate => CMP-3-deoxy-D-manno-octulosonate. CTP + 3-Deoxy-D-manno-octulosonate <=> Diphosphate + CMP-3-deoxy-D-manno-octulosonate (R03351, EC 2.7.7.38). Catalysed by 3-deoxy-manno-octulosonate cytidylyltransferase (CMP-KDO synthetase): RPC_3731.

UDP-MurNAc biosynthesis, anhMurNAc => UDP-MurNAc (module M00996, partly present):
1. 1,6-Anhydro-N-acetyl-beta-muramate => N-Acetylmuramic acid 6-phosphate. ATP + 1,6-Anhydro-N-acetyl-beta-muramate + H2O <=> ADP + N-Acetylmuramic acid 6-phosphate (R12755, EC 2.7.1.170). Catalysed by anhydro-N-acetylmuramic acid kinase: RPC_2844.
2. N-Acetylmuramic acid 6-phosphate => N-Acetylmuramate. Reaction R11785. No gene is listed for this step.
3. N-Acetylmuramate => N-Acetylmuramic acid alpha-1-phosphate. N-Acetylmuramate + ATP <=> N-Acetylmuramic acid alpha-1-phosphate + ADP (R11024, EC 2.7.1.221). Catalysed by N-acetylmuramate 1-kinase: RPC_0383.
4. N-Acetylmuramic acid alpha-1-phosphate => UDP-N-acetylmuramate. N-Acetylmuramic acid alpha-1-phosphate + UTP <=> UDP-N-acetylmuramate + Diphosphate (R11025, EC 2.7.7.99). Catalysed by N-acetyl-alpha-D-muramate 1-phosphate uridylyltransferase: RPC_0385.

Further reactions:
* D-Glucose 1-phosphate => CDP-glucose. CTP + D-Glucose 1-phosphate <=> Diphosphate + CDP-glucose (R00956, EC 2.7.7.33). Catalysed by glucose-1-phosphate cytidylyltransferase: RPC_4218.
* UDP-2-acetamido-2-deoxy-alpha-D-ribo-hex-3-uluronate => UDP-2-acetamido-3-amino-2,3-dideoxy-alpha-D-glucuronate. UDP-2-acetamido-2-deoxy-alpha-D-ribo-hex-3-uluronate + L-Glutamate <=> UDP-2-acetamido-3-amino-2,3-dideoxy-alpha-D-glucuronate + 2-Oxoglutarate (R10141, EC 2.6.1.98). Catalysed by UDP-2-acetamido-2-deoxy-ribo-hexuluronate aminotransferase: RPC_1435.
* D-glycero-alpha-D-manno-Heptose 1,7-bisphosphate => D-glycero-alpha-D-manno-Heptose 1-phosphate. D-glycero-alpha-D-manno-Heptose 1,7-bisphosphate + H2O <=> D-glycero-alpha-D-manno-Heptose 1-phosphate + Orthophosphate (R09771, EC 3.1.3.83). Catalysed by D-glycero-D-manno-heptose 1,7-bisphosphate phosphatase: RPC_1429.
* UDP-glucuronate => UDP-D-xylose. UDP-glucuronate <=> UDP-D-xylose + CO2 (R01384, EC 4.1.1.35). Catalysed by UDP-glucuronate decarboxylase: RPC_4166.
* UDP-N-acetyl-alpha-D-glucosamine <=> UDP-N-acetyl-D-mannosamine (R00420, EC 5.1.3.14). Catalysed by UDP-N-acetylglucosamine 2-epimerase (non-hydrolysing): RPC_4203.
* UDP-glucose <=> UDP-alpha-D-galactose (R00291, EC 5.1.3.2). Catalysed by UDP-glucose 4-epimerase: RPC_1427, RPC_4198, RPC_4439.
* D-Glucose 1-phosphate => ADP-glucose. ATP + D-Glucose 1-phosphate <=> Diphosphate + ADP-glucose (R00948, EC 2.7.7.27). Catalysed by glucose-1-phosphate adenylyltransferase: RPC_0611.
* alpha-D-Glucose 6-phosphate <=> D-Fructose 6-phosphate (R13199, EC 5.3.1.9). Catalysed by transaldolase / glucose-6-phosphate isomerase: RPC_3670.
* N-Acetyl-D-glucosamine => N-Acetyl-alpha-D-glucosamine 1-phosphate. N-Acetyl-D-glucosamine + ATP <=> N-Acetyl-alpha-D-glucosamine 1-phosphate + ADP (R08968, EC 2.7.1.162, 2.7.1.-). Catalysed by N-acetylmuramate 1-kinase: RPC_0383.

Modules complete in this genome:
* UDP-Glc biosynthesis, Glc => UDP-Glc (M00549)
* dTDP-L-Rha biosynthesis, Glc-1P => dTDP-L-Rha (M00793)
* UDP-GlcNAc biosynthesis, prokaryotes, Fru-6P => UDP-GlcNAc (M00909)
* UDP-MurNAc biosynthesis, Fru-6P => UDP-MurNAc (M00995)
* UDP-GlcA/GalA biosynthesis, UDP-Glc => UDP-GlcA => UDP-GalA (M00999)
* GDP-Man biosynthesis, Fru-6P => GDP-Man (M01000)
